# Cardiolipin Biosynthesis CL(18:2(9Z,12Z)/20:4(5Z,8Z,11Z,14Z)/20:2(11Z,14Z)/18:1(9Z)) (SMP0218222)

Organism: Homo sapiens
Category: Metabolic

## Summary
Cardiolipin (CL) is an important component of the inner mitochondrial membrane where it constitutes about 20% of the total lipid composition. It is essential for the optimal function of numerous enzymes that are involved in mitochondrial energy metabolism (Wikipedia). Cardiolipin biosynthesis occurs mainly in the mitochondria, but there also exists an alternative synthesis route for CDP-diacylglycerol that takes place in the endoplasmic reticulum. This second route may supplement this pathway. All membrane-localized enzymes are coloured dark green in the image. First, dihydroxyacetone phosphate (or glycerone phosphate) from glycolysis is used by the cytosolic enzyme glycerol-3-phosphate dehydrogenase [NAD(+)] to synthesize sn-glycerol 3-phosphate. Second, the mitochondrial outer membrane enzyme glycerol-3-phosphate acyltransferase esterifies an acyl-group to the sn-1 position of sn-glycerol 3-phosphate to form 1-acyl-sn-glycerol 3-phosphate (lysophosphatidic acid or LPA). Third, the enzyme 1-acyl-sn-glycerol-3-phosphate acyltransferase converts LPA into phosphatidic acid (PA or 1,2-diacyl-sn-glycerol 3-phosphate) by esterifying an acyl-group to the sn-2 position of the glycerol backbone. PA is then transferred to the inner mitochondrial membrane to continue cardiolipin synthesis. Fourth, magnesium-dependent phosphatidate cytidylyltransferase catalyzes the conversion of PA into CDP-diacylglycerol. Fifth, CDP-diacylglycerol--glycerol-3-phosphate 3-phosphatidyltransferase synthesizes phosphatidylglycerophosphate (PGP). Sixth, phosphatidylglycerophosphatase and protein-tyrosine phosphatase dephosphorylates PGP to form phosphatidylglycerol (PG). Last, cardiolipin synthase catalyzes the synthesis of cardiolipin by transferring a phosphatidyl group from a second CDP-diacylglycerol to PG. It requires a divalent metal cation cofactor.

## References
PMID 16678169, PMID 21173190, PMID 22409430, PMID 18238778, PMID 16460752, PMID 24549054, PMID 7772607, PMID 14702039, PMID 17974005